One subsystem of AGORA2 Escherichia coli Envira 10 1, a genome-scale metabolic model of Escherichia coli Envira 10 1, version 2.01: 8 reactions and 12 genes.

1. 2-Dehydro-3-deoxy-L-arabinonate hydro-lyase, EC 4.2.1.43
   2-Dehydro-3-deoxy-L-pentonate → 2,5-Dioxopentanoate + H2O  (cytosol)
   Genes: WP_000048190.1 or ECENVIRA101_RS14550

2. L-ascorbate 6-phosphate lactonase, EC 3.1.1.-
   L-ascorbate-6-phosphate + H2O → 3-keto-L-gulonate-6-phosphate + H+  (cytosol)
   Genes: ECENVIRA101_RS26590

3. galactarate dehydratase, EC 4.2.1.42
   D-Galactarate → 5-Dehydro-4-deoxy-D-glucarate + H2O  (cytosol)
   Genes: ECENVIRA101_RS20845 or (WP_001226604.1 or ECENVIRA101_RS24730 or ECENVIRA101_RS14435)

4. 5-dehydro-4-deoxyglucarate aldolase, EC 4.1.2.20
   5-Dehydro-4-deoxy-D-glucarate → 2-Hydroxy-3-oxopropanoate + Pyruvate  (cytosol)
   Genes: ECENVIRA101_RS20835

5. 2-dehydro-3-deoxyglucarate aldolase (EC 4.1.2.20)
   2-Hydroxy-3-oxopropanoate + Pyruvate ⇌ 2-Dehydro-3-deoxy-D-glucarate  (cytosol)
   Genes: ECENVIRA101_RS20835

6. glucarate dehydratase, EC 4.2.1.40
   D-glucarate(2-) → 5-Dehydro-4-deoxy-D-glucarate + H2O  (cytosol)
   Genes: ECENVIRA101_RS18360 or WP_000211622.1 or WP_000098237.1

7. D-glucarate hydro-lyase, EC 4.2.1.40
   D-glucarate(2-) → 2-Dehydro-3-deoxy-D-glucarate + H2O  (cytosol)
   Genes: WP_000098237.1 or ECENVIRA101_RS18360 or WP_000211622.1

8. L-Gulono-1,4-lactone lactonohydrolase
   L-gulono-1,4-lactone + H2O ⇌ L-gulonate + H+  (cytosol)
   Genes: WP_000635545.1

Genes: WP_000048190.1, ECENVIRA101_RS14550, ECENVIRA101_RS20835, ECENVIRA101_RS26590, ECENVIRA101_RS20845, WP_001226604.1, ECENVIRA101_RS24730, ECENVIRA101_RS14435, ECENVIRA101_RS18360, WP_000211622.1, WP_000098237.1, WP_000635545.1

Subsystem: Ascorbate and aldarate metabolism